E3R11_ (sirno/niche_expansion_data): Glycerophospholipid metabolism (part 2 of 2)
Organism: an organism or community that the file does not name
166 reactions and 23 genes.
The model file names no subsystems; reactions are grouped by the subsystem or pathway that their identifiers have in BiGG, VMH, KEGG or MetaCyc, so a group may be only a fragment of its pathway.

- H2O + Octadecanoyl-phosphate (n-C18:1) → 2 H+ + Octadecenoate (n-C18:1) + Phosphate in the cytosol. Acylphosphatase (C18:1), encoded by SEED_fig_6666666_304737_peg_1254.
- 2-Acyl-sn-glycero-3-phosphoethanolamine (n-C18:1) + ATP + Octadecenoate (n-C18:1) → AMP + Phosphatidylethanolamine (dioctadec-11-enoyl, n-C18:1) + Diphosphate in the cytosol. 2-acyl-glycerophospho-ethanolamine acyltransferase (n-C18:1), encoded by SEED_fig_6666666_304737_peg_182.
- Sn-Glycero-3-phosphocholine + H2O → Choline + Glycerol 3-phosphate + H+ in the cytosol. Glycerophosphodiester phosphodiesterase (Glycerophosphocholine) (EC 3.1.4.46), encoded by SEED_fig_6666666_304737_peg_1155 or SEED_fig_6666666_304737_peg_4492.
- Dodecanoyl-ACP (n-C12:0ACP) + Glycerol 3-phosphate → 1-dodecanoyl-sn-glycerol 3-phosphate + Acyl carrier protein in the cytosol. Glycerol-3-phosphate acyltransferase (C12:0) (EC 2.3.1.15), encoded by SEED_fig_6666666_304737_peg_138 or SEED_fig_6666666_304737_peg_816 or (SEED_fig_6666666_304737_peg_138 and SEED_fig_6666666_304737_peg_816).
- Glycerol 3-phosphate + Myristoyl-ACP (n-C14:0ACP) → 1-tetradecanoyl-sn-glycerol 3-phosphate + Acyl carrier protein in the cytosol. Glycerol-3-phosphate acyltransferase (C14:0) (EC 2.3.1.15), encoded by SEED_fig_6666666_304737_peg_138 or SEED_fig_6666666_304737_peg_816 or (SEED_fig_6666666_304737_peg_138 and SEED_fig_6666666_304737_peg_816).
- Glycerol 3-phosphate + Cis-tetradec-7-enoyl-[acyl-carrier protein] (n-C14:1) → 1-tetradec-7-enoyl-sn-glycerol 3-phosphate + Acyl carrier protein in the cytosol. Glycerol-3-phosphate acyltransferase (C14:1) (EC 2.3.1.15), encoded by SEED_fig_6666666_304737_peg_138 or SEED_fig_6666666_304737_peg_816 or (SEED_fig_6666666_304737_peg_138 and SEED_fig_6666666_304737_peg_816).
- Glycerol 3-phosphate + Palmitoyl-ACP (n-C16:0ACP) → 1-hexadecanoyl-sn-glycerol 3-phosphate + Acyl carrier protein in the cytosol. Glycerol-3-phosphate acyltransferase (C16:0) (EC 2.3.1.15), encoded by SEED_fig_6666666_304737_peg_138 or SEED_fig_6666666_304737_peg_816 or (SEED_fig_6666666_304737_peg_138 and SEED_fig_6666666_304737_peg_816).
- Glycerol 3-phosphate + Cis-hexadec-9-enoyl-[acyl-carrier protein] (n-C16:1) → 1-hexadec-9-enoyl-sn-glycerol 3-phosphate + Acyl carrier protein in the cytosol. Glycerol-3-phosphate acyltransferase (C16:1) (EC 2.3.1.15), encoded by SEED_fig_6666666_304737_peg_138 or SEED_fig_6666666_304737_peg_816 or (SEED_fig_6666666_304737_peg_138 and SEED_fig_6666666_304737_peg_816).
- Glycerol 3-phosphate + Octadecanoyl-ACP (n-C18:0ACP) → 1-octadecanoyl-sn-glycerol 3-phosphate + Acyl carrier protein in the cytosol. Glycerol-3-phosphate acyltransferase (C18:0) (EC 2.3.1.15), encoded by SEED_fig_6666666_304737_peg_138 or SEED_fig_6666666_304737_peg_816 or (SEED_fig_6666666_304737_peg_138 and SEED_fig_6666666_304737_peg_816).
- Glycerol 3-phosphate + Cis-octadec-11-enoyl-[acyl-carrier protein] (n-C18:1) → 1-octadec-11-enoyl-sn-glycerol 3-phosphate + Acyl carrier protein in the cytosol. Glycerol-3-phosphate acyltransferase (C18:1) (EC 2.3.1.15), encoded by SEED_fig_6666666_304737_peg_138 or SEED_fig_6666666_304737_peg_816 or (SEED_fig_6666666_304737_peg_138 and SEED_fig_6666666_304737_peg_816).
- Glycerol 3-phosphate + NAD+ ⇌ Dihydroxyacetone phosphate + H+ + NADH in the cytosol. Glycerol-3-phosphate dehydrogenase (NAD) (EC 1.1.1.94), encoded by SEED_fig_6666666_304737_peg_2921.
- Dihydroxyacetone phosphate + H+ + NADPH → Glycerol 3-phosphate + NADP+ in the cytosol. Glycerol-3-phosphate dehydrogenase (NADP) (EC 1.1.1.94), encoded by SEED_fig_6666666_304737_peg_645.
- Sn-Glycero-3-phosphocholine + H2O → Choline + Glycerol 3-phosphate + H+ in the periplasm. Glycerophosphodiester phosphodiesterase (Glycerophosphocholine) (EC 3.1.4.46), encoded by SEED_fig_6666666_304737_peg_1155.
- Glycerophosphoserine + H2O → Glycerol 3-phosphate + H+ + L-Serine in the cytosol. Glycerophosphodiester phosphodiesterase (Glycerophosphoserine) (EC 3.1.4.46), encoded by SEED_fig_6666666_304737_peg_1155 or SEED_fig_6666666_304737_peg_4492.
- Glycerophosphoserine + H2O → Glycerol 3-phosphate + H+ + L-Serine in the periplasm. Glycerophosphodiester phosphodiesterase (Glycerophosphoserine) (EC 3.1.4.46), encoded by SEED_fig_6666666_304737_peg_1155.
- Glycerophosphoglycerol + H2O → Glycerol + Glycerol 3-phosphate + H+ in the periplasm. Glycerophosphodiester phosphodiesterase (Glycerophosphoglycerol) (EC 3.1.4.46), encoded by SEED_fig_6666666_304737_peg_1155.
- 2 Phosphatidylglycerol (didodecanoyl, n-C12:0) ⇌ Cardiolipin (tetradodecanoyl, n-C12:0) + Glycerol in the periplasm. Cardiolipin synthase (periplasmic, n-C12:0), encoded by SEED_fig_6666666_304737_peg_4341.
- Cardiolipin (tetradodecanoyl, n-C12:0) + H2O → H+ + 1,2-didodecanoyl-sn-glycerol 3-phosphate + Phosphatidylglycerol (didodecanoyl, n-C12:0) in the periplasm. Cardiolipin hydrolase (periplasm, n-C12:0), no gene assigned.
- H2O + 1,2-didodecanoyl-sn-glycerol 3-phosphate → 1-dodecanoyl-sn-glycerol 3-phosphate + Dodecanoate (n-C12:0) + H+ in the periplasm. Phospholipase A2 (phosphatidate, n-C12:0) (periplasm) (EC 3.1.1.4), no gene assigned.
- 1-dodecanoyl-sn-glycerol 3-phosphate + H2O → Dodecanoate (n-C12:0) + Glycerol 3-phosphate + H+ in the periplasm. Lysophospholipase L1 (2-acylglycerophosphotidate, n-C12:0) (periplasm) (EC 3.1.1.5), encoded by SEED_fig_6666666_304737_peg_4161.
- H2O + Phosphatidylglycerol (didodecanoyl, n-C12:0) → 2-Acyl-sn-glycero-3-phosphoglycerol (n-C12:0) + Dodecanoate (n-C12:0) + H+ in the periplasm. Phospholipase A1 (phosphatidylglycerol, n-C12:0) (periplasm), no gene assigned.
- 2 Phosphatidylglycerol (ditetradecanoyl, n-C14:0) ⇌ Cardiolipin (tetratetradecanoyl, n-C14:0) + Glycerol in the periplasm. Cardiolipin synthase (periplasmic, n-C14:0), encoded by SEED_fig_6666666_304737_peg_4341.
- Cardiolipin (tetratetradecanoyl, n-C14:0) + H2O → H+ + 1,2-ditetradecanoyl-sn-glycerol 3-phosphate + Phosphatidylglycerol (ditetradecanoyl, n-C14:0) in the periplasm. Cardiolipin hydrolase (periplasm, n-C14:0), no gene assigned.
- H2O + 1,2-ditetradecanoyl-sn-glycerol 3-phosphate → 1-tetradecanoyl-sn-glycerol 3-phosphate + H+ + Tetradecanoate (n-C14:0) in the periplasm. Phospholipase A2 (phosphatidate, n-C14:0) (periplasm) (EC 3.1.1.4), no gene assigned.
- 1-tetradecanoyl-sn-glycerol 3-phosphate + H2O → Glycerol 3-phosphate + H+ + Tetradecanoate (n-C14:0) in the periplasm. Lysophospholipase L1 (2-acylglycerophosphotidate, n-C14:0) (periplasm) (EC 3.1.1.5), encoded by SEED_fig_6666666_304737_peg_4161.
- H2O + Phosphatidylglycerol (ditetradecanoyl, n-C14:0) → 2-Acyl-sn-glycero-3-phosphoglycerol (n-C14:0) + H+ + Tetradecanoate (n-C14:0) in the periplasm. Phospholipase A1 (phosphatidylglycerol, n-C14:0) (periplasm), no gene assigned.
- 2 Phosphatidylglycerol (ditetradec-7-enoyl, n-C14:1) ⇌ Cardiolipin (tetratetradec-7-enoyl, n-C14:1) + Glycerol in the periplasm. Cardiolipin synthase (periplasmic, n-C14:1), encoded by SEED_fig_6666666_304737_peg_4341.
- Cardiolipin (tetratetradec-7-enoyl, n-C14:1) + H2O → H+ + 1,2-ditetradec-7-enoyl-sn-glycerol 3-phosphate + Phosphatidylglycerol (ditetradec-7-enoyl, n-C14:1) in the periplasm. Cardiolipin hydrolase (periplasm, n-C14:1), no gene assigned.
- H2O + 1,2-ditetradec-7-enoyl-sn-glycerol 3-phosphate → 1-tetradec-7-enoyl-sn-glycerol 3-phosphate + H+ + Tetradecenoate (n-C14:1) in the periplasm. Phospholipase A2 (phosphatidate, n-C14:1) (periplasm) (EC 3.1.1.4), no gene assigned.
- 1-tetradec-7-enoyl-sn-glycerol 3-phosphate + H2O → Glycerol 3-phosphate + H+ + Tetradecenoate (n-C14:1) in the periplasm. Lysophospholipase L1 (2-acylglycerophosphotidate, n-C14:1) (periplasm) (EC 3.1.1.5), encoded by SEED_fig_6666666_304737_peg_4161.
- H2O + Phosphatidylglycerol (ditetradec-7-enoyl, n-C14:1) → 2-Acyl-sn-glycero-3-phosphoglycerol (n-C14:1) + H+ + Tetradecenoate (n-C14:1) in the periplasm. Phospholipase A1 (phosphatidylglycerol, n-C14:1) (periplasm), no gene assigned.
- 2 Phosphatidylglycerol (dihexadecanoyl, n-C16:0) ⇌ Cardiolipin (tetrahexadecanoyl, n-C16:0) + Glycerol in the periplasm. Cardiolipin synthase (periplasmic, n-C16:0), encoded by SEED_fig_6666666_304737_peg_4341.
- Cardiolipin (tetrahexadecanoyl, n-C16:0) + H2O → H+ + 1,2-dihexadecanoyl-sn-glycerol 3-phosphate + Phosphatidylglycerol (dihexadecanoyl, n-C16:0) in the periplasm. Cardiolipin hydrolase (periplasm, n-C16:0), no gene assigned.
- H2O + 1,2-dihexadecanoyl-sn-glycerol 3-phosphate → 1-hexadecanoyl-sn-glycerol 3-phosphate + H+ + Hexadecanoate (n-C16:0) in the periplasm. Phospholipase A2 (phosphatidate, n-C16:0) (periplasm) (EC 3.1.1.4), no gene assigned.
- 1-hexadecanoyl-sn-glycerol 3-phosphate + H2O → Glycerol 3-phosphate + H+ + Hexadecanoate (n-C16:0) in the periplasm. Lysophospholipase L1 (2-acylglycerophosphotidate, n-C16:0) (periplasm) (EC 3.1.1.5), encoded by SEED_fig_6666666_304737_peg_4161.
- 2 Phosphatidylglycerol (dihexadec-9-enoyl, n-C16:1) ⇌ Cardiolipin (tetrahexadec-9-enoyl, n-C16:1) + Glycerol in the periplasm. Cardiolipin synthase (periplasmic, n-C16:1), encoded by SEED_fig_6666666_304737_peg_4341.
- Cardiolipin (tetrahexadec-9-enoyl, n-C16:1) + H2O → H+ + 1,2-dihexadec-9-enoyl-sn-glycerol 3-phosphate + Phosphatidylglycerol (dihexadec-9-enoyl, n-C16:1) in the periplasm. Cardiolipin hydrolase (periplasm, n-C16:1), no gene assigned.
- H2O + 1,2-dihexadec-9-enoyl-sn-glycerol 3-phosphate → 1-hexadec-9-enoyl-sn-glycerol 3-phosphate + H+ + Hexadecenoate (n-C16:1) in the periplasm. Phospholipase A2 (phosphatidate, n-C16:1) (periplasm), no gene assigned.
- 1-hexadec-9-enoyl-sn-glycerol 3-phosphate + H2O → Glycerol 3-phosphate + H+ + Hexadecenoate (n-C16:1) in the periplasm. Lysophospholipase L1 (2-acylglycerophosphotidate, n-C16:1) (periplasm), encoded by SEED_fig_6666666_304737_peg_4161.
- H2O + Phosphatidylglycerol (dihexadec-9-enoyl, n-C16:1) → 2-Acyl-sn-glycero-3-phosphoglycerol (n-C16:1) + H+ + Hexadecenoate (n-C16:1) in the periplasm. Phospholipase A1 (phosphatidylglycerol, n-C16:1) (periplasm), no gene assigned.
- 2 Phosphatidylglycerol (dioctadecanoyl, n-C18:0) ⇌ Cardiolipin (tetraoctadecanoyl, n-C18:0) + Glycerol in the periplasm. Cardiolipin synthase (periplasmic, n-C18:0), encoded by SEED_fig_6666666_304737_peg_4341.
- Cardiolipin (tetraoctadecanoyl, n-C18:0) + H2O → H+ + 1,2-dioctadecanoyl-sn-glycerol 3-phosphate + Phosphatidylglycerol (dioctadecanoyl, n-C18:0) in the periplasm. Cardiolipin hydrolase (periplasm, n-C18:0), no gene assigned.
- H2O + 1,2-dioctadecanoyl-sn-glycerol 3-phosphate → 1-octadecanoyl-sn-glycerol 3-phosphate + H+ + Octadecanoate (n-C18:0) in the periplasm. Phospholipase A2 (phosphatidate, n-C18:0) (periplasm) (EC 3.1.1.4), no gene assigned.
- 1-octadecanoyl-sn-glycerol 3-phosphate + H2O → Glycerol 3-phosphate + H+ + Octadecanoate (n-C18:0) in the periplasm. Lysophospholipase L1 (2-acylglycerophosphotidate, n-C18:0) (periplasm) (EC 3.1.1.5), encoded by SEED_fig_6666666_304737_peg_4161.
- H2O + Phosphatidylglycerol (dioctadecanoyl, n-C18:0) → 2-Acyl-sn-glycero-3-phosphoglycerol (n-C18:0) + H+ + Octadecanoate (n-C18:0) in the periplasm. Phospholipase A1 (phosphatidylglycerol, n-C18:0) (periplasm), no gene assigned.
- 2 Phosphatidylglycerol (dioctadec-11-enoyl, n-C18:1) ⇌ Cardiolipin (tetraoctadec-11-enoyl, n-C18:1) + Glycerol in the periplasm. Cardiolipin synthase (periplasmic, n-C18:1), encoded by SEED_fig_6666666_304737_peg_4341.
- Cardiolipin (tetraoctadec-11-enoyl, n-C18:1) + H2O → H+ + 1,2-dioctadec-11-enoyl-sn-glycerol 3-phosphate + Phosphatidylglycerol (dioctadec-11-enoyl, n-C18:1) in the periplasm. Cardiolipin hydrolase (periplasm, n-C18:1), no gene assigned.
- H2O + 1,2-dioctadec-11-enoyl-sn-glycerol 3-phosphate → 1-octadec-11-enoyl-sn-glycerol 3-phosphate + H+ + Octadecenoate (n-C18:1) in the periplasm. Phospholipase A2 (phosphatidate, n-C18:1) (periplasm), no gene assigned.
- 1-octadec-11-enoyl-sn-glycerol 3-phosphate + H2O → Glycerol 3-phosphate + H+ + Octadecenoate (n-C18:1) in the periplasm. Lysophospholipase L1 (2-acylglycerophosphotidate, n-C18:1) (periplasm), encoded by SEED_fig_6666666_304737_peg_4161.
- Sn-Glycero-3-phospho-1-inositol + H2O → Glycerol 3-phosphate + H+ + Myo-Inositol in the cytosol. Glycerophosphodiester phosphodiesterase (Glycerophosphoinositol) (EC 3.1.4.44), encoded by SEED_fig_6666666_304737_peg_1155 or SEED_fig_6666666_304737_peg_4492.
- Sn-Glycero-3-phospho-1-inositol + H2O → Glycerol 3-phosphate + H+ + Myo-Inositol in the periplasm. Glycerophosphodiester phosphodiesterase (Glycerophosphoinositol) (EC 3.1.4.44), encoded by SEED_fig_6666666_304737_peg_1155.
- 2-Acyl-sn-glycero-3-phosphoethanolamine (n-C12:0) + H2O → Dodecanoate (n-C12:0) + Sn-Glycero-3-phosphoethanolamine + H+ in the cytosol. Lysophospholipase L2 (2-acylglycerophosphoethanolamine, n-C12:0), encoded by SEED_fig_6666666_304737_peg_838.
- Sn-Glycero-3-phosphoethanolamine + H2O → Ethanolamine + Glycerol 3-phosphate + H+ in the cytosol. Glycerophosphodiester phosphodiesterase (Glycerophosphoethanolamine) (EC 3.1.4.46), encoded by SEED_fig_6666666_304737_peg_1155 or SEED_fig_6666666_304737_peg_4492.
- 2-Acyl-sn-glycero-3-phosphoethanolamine (n-C14:0) + H2O → Sn-Glycero-3-phosphoethanolamine + H+ + Tetradecanoate (n-C14:0) in the cytosol. Lysophospholipase L2 (2-acylglycerophosphoethanolamine, n-C14:0), encoded by SEED_fig_6666666_304737_peg_838.
- 2-Acyl-sn-glycero-3-phosphoethanolamine (n-C14:1) + H2O → Sn-Glycero-3-phosphoethanolamine + H+ + Tetradecenoate (n-C14:1) in the cytosol. Lysophospholipase L2 (2-acylglycerophosphoethanolamine, n-C14:1), encoded by SEED_fig_6666666_304737_peg_838.
- 2-Acyl-sn-glycero-3-phosphoethanolamine (n-C16:0) + H2O → Sn-Glycero-3-phosphoethanolamine + H+ + Hexadecanoate (n-C16:0) in the cytosol. Lysophospholipase L2 (2-acylglycerophosphoethanolamine, n-C16:0) (EC 3.1.1.5), encoded by SEED_fig_6666666_304737_peg_838.
- 2-Acyl-sn-glycero-3-phosphoethanolamine (n-C16:1) + H2O → Sn-Glycero-3-phosphoethanolamine + H+ + Hexadecenoate (n-C16:1) in the cytosol. Lysophospholipase L2 (2-acylglycerophosphoethanolamine, n-C16:1), encoded by SEED_fig_6666666_304737_peg_838.
- 2-Acyl-sn-glycero-3-phosphoethanolamine (n-C18:0) + H2O → Sn-Glycero-3-phosphoethanolamine + H+ + Octadecanoate (n-C18:0) in the cytosol. Lysophospholipase L2 (2-acylglycerophosphoethanolamine, n-C18:0) (EC 3.1.1.5), encoded by SEED_fig_6666666_304737_peg_838.
- 2-Acyl-sn-glycero-3-phosphoethanolamine (n-C18:1) + H2O → Sn-Glycero-3-phosphoethanolamine + H+ + Octadecenoate (n-C18:1) in the cytosol. Lysophospholipase L2 (2-acylglycerophosphoethanolamine, n-C18:1), encoded by SEED_fig_6666666_304737_peg_838.
- 2-Acyl-sn-glycero-3-phosphoglycerol (n-C12:0) + H2O → Dodecanoate (n-C12:0) + Glycerophosphoglycerol + H+ in the cytosol. Lysophospholipase L2 (2-acylglycerophosphoglycerol, n-C12:0), encoded by SEED_fig_6666666_304737_peg_838.
- Glycerophosphoglycerol + H2O → Glycerol + Glycerol 3-phosphate + H+ in the cytosol. Glycerophosphodiester phosphodiesterase (Glycerophosphoglycerol) (EC 3.1.4.46), encoded by SEED_fig_6666666_304737_peg_1155 or SEED_fig_6666666_304737_peg_4492.
- 2-Acyl-sn-glycero-3-phosphoglycerol (n-C14:0) + H2O → Glycerophosphoglycerol + H+ + Tetradecanoate (n-C14:0) in the cytosol. Lysophospholipase L2 (2-acylglycerophosphoglycerol, n-C14:0), encoded by SEED_fig_6666666_304737_peg_838.
- 2-Acyl-sn-glycero-3-phosphoglycerol (n-C14:1) + H2O → Glycerophosphoglycerol + H+ + Tetradecenoate (n-C14:1) in the cytosol. Lysophospholipase L2 (2-acylglycerophosphoglycerol, n-C14:1), encoded by SEED_fig_6666666_304737_peg_838.
- 2-Acyl-sn-glycero-3-phosphoglycerol (n-C16:1) + H2O → Glycerophosphoglycerol + H+ + Hexadecenoate (n-C16:1) in the cytosol. Lysophospholipase L2 (2-acylglycerophosphoglycerol, n-C16:1), encoded by SEED_fig_6666666_304737_peg_838.
- 2-Acyl-sn-glycero-3-phosphoglycerol (n-C18:0) + H2O → Glycerophosphoglycerol + H+ + Octadecanoate (n-C18:0) in the cytosol. Lysophospholipase L2 (2-acylglycerophosphoglycerol, n-C18:0), encoded by SEED_fig_6666666_304737_peg_838.
- H2O + Phosphatidylglycerophosphate (didodecanoyl, n-C12:0) → Phosphatidylglycerol (didodecanoyl, n-C12:0) + Phosphate in the periplasm. Phosphatidylglycerol phosphate phosphatase (periplasm, n-C14:0) (EC 3.1.3.27), encoded by SEED_fig_6666666_304737_peg_2049 or SEED_fig_6666666_304737_peg_2451.
- H2O + Phosphatidylglycerophosphate (ditetradecanoyl, n-C14:0) → Phosphatidylglycerol (ditetradecanoyl, n-C14:0) + Phosphate in the periplasm. Phosphatidylglycerol phosphate phosphatase (periplasm, n-C14:0), encoded by SEED_fig_6666666_304737_peg_2049 or SEED_fig_6666666_304737_peg_2451.
- H2O + Phosphatidylglycerophosphate (ditetradec-7-enoyl, n-C14:1) → Phosphatidylglycerol (ditetradec-7-enoyl, n-C14:1) + Phosphate in the periplasm. Phosphatidylglycerol phosphate phosphatase (periplasm, n-C14:1), encoded by SEED_fig_6666666_304737_peg_2049 or SEED_fig_6666666_304737_peg_2451.
- H2O + Phosphatidylglycerophosphate (dihexadecanoyl, n-C16:0) → Phosphatidylglycerol (dihexadecanoyl, n-C16:0) + Phosphate in the periplasm. Phosphatidylglycerol phosphate phosphatase (periplasm, n-C16:0) (EC 3.1.3.27), encoded by SEED_fig_6666666_304737_peg_2049 or SEED_fig_6666666_304737_peg_2451.
- H2O + Phosphatidylglycerophosphate (dihexadec-9-enoyl, n-C16:1) → Phosphatidylglycerol (dihexadec-9-enoyl, n-C16:1) + Phosphate in the periplasm. Phosphatidylglycerol phosphate phosphatase (periplasm, n-C16:1) (EC 3.1.3.27), encoded by SEED_fig_6666666_304737_peg_2049 or SEED_fig_6666666_304737_peg_2451.
- H2O + Phosphatidylglycerophosphate (dioctadecanoyl, n-C18:0) → Phosphatidylglycerol (dioctadecanoyl, n-C18:0) + Phosphate in the periplasm. Phosphatidylglycerol phosphate phosphatase (periplasm, n-C18:0) (EC 3.1.3.27), encoded by SEED_fig_6666666_304737_peg_2049 or SEED_fig_6666666_304737_peg_2451.
- H2O + Phosphatidylglycerophosphate (dioctadec-11-enoyl, n-C18:1) → Phosphatidylglycerol (dioctadec-11-enoyl, n-C18:1) + Phosphate in the periplasm. Phosphatidylglycerol phosphate phosphatase (periplasm, n-C18:1) (EC 3.1.3.27), encoded by SEED_fig_6666666_304737_peg_2049 or SEED_fig_6666666_304737_peg_2451.
- H2O + Phosphatidylethanolamine (didodecanoyl, n-C12:0) → 2-Acyl-sn-glycero-3-phosphoethanolamine (n-C12:0) + Dodecanoate (n-C12:0) + H+ in the periplasm. Phospholipase A1 (phosphatidylethanolamine, n-C12:0) (periplasm), no gene assigned.
- H2O + Phosphatidylethanolamine (ditetradecanoyl, n-C14:0) → 2-Acyl-sn-glycero-3-phosphoethanolamine (n-C14:0) + H+ + Tetradecanoate (n-C14:0) in the periplasm. Phospholipase A1 (phosphatidylethanolamine, n-C14:0) (periplasm), no gene assigned.
- H2O + Phosphatidylethanolamine (ditetradec-7-enoyl, n-C14:1) → 2-Acyl-sn-glycero-3-phosphoethanolamine (n-C14:1) + H+ + Tetradecenoate (n-C14:1) in the periplasm. Phospholipase A1 (phosphatidylethanolamine, n-C14:1) (periplasm), no gene assigned.
- H2O + Phosphatidylethanolamine (dihexadec-9enoyl, n-C16:1) → 2-Acyl-sn-glycero-3-phosphoethanolamine (n-C16:1) + H+ + Hexadecenoate (n-C16:1) in the periplasm. Phospholipase A1 (phosphatidylethanolamine, n-C16:1) (periplasm), no gene assigned.
- H2O + Phosphatidylethanolamine (dioctadec-11-enoyl, n-C18:1) → 2-Acyl-sn-glycero-3-phosphoethanolamine (n-C18:1) + H+ + Octadecenoate (n-C18:1) in the periplasm. Phospholipase A1 (phosphatidylethanolamine, n-C18:1) (periplasm), no gene assigned.
- H2O + Phosphatidylethanolamine (dihexadecanoyl, n-C16:0) → 1-Acyl-sn-glycero-3-phosphoethanolamine (n-C16:0) + H+ + Hexadecanoate (n-C16:0) in the periplasm. Phospholipase A2 (phosphatidylethanolamine, n-C16:0) (periplasm), no gene assigned.
- 1-Acyl-sn-glycero-3-phosphoethanolamine (n-C16:0) + H2O → Sn-Glycero-3-phosphoethanolamine + H+ + Hexadecanoate (n-C16:0) in the periplasm. Lysophospholipase L1 (2-acylglycerophosphoethanolamine, n-C16:0) (periplasm), encoded by SEED_fig_6666666_304737_peg_4161.
- Sn-Glycero-3-phosphoethanolamine + H2O → Ethanolamine + Glycerol 3-phosphate + H+ in the periplasm. Glycerophosphodiester phosphodiesterase (Glycerophosphoethanolamine) (EC 3.1.4.46), encoded by SEED_fig_6666666_304737_peg_1155.
- H2O + Phosphatidylethanolamine (dioctadecanoyl, n-C18:0) → 1-Acyl-sn-glycero-3-phosphoethanolamine (n-C18:0) + H+ + Octadecanoate (n-C18:0) in the periplasm. Phospholipase A2 (phosphatidylethanolamine, n-C18:0) (periplasm), no gene assigned.
- 1-Acyl-sn-glycero-3-phosphoethanolamine (n-C18:0) + H2O → Sn-Glycero-3-phosphoethanolamine + H+ + Octadecanoate (n-C18:0) in the periplasm. Lysophospholipase L1 (2-acylglycerophosphoethanolamine, n-C18:0) (periplasm), encoded by SEED_fig_6666666_304737_peg_4161.